Enterococcus faecium 504 (maitevs/proyecto_redes): Alanine and Aspartate Metabolism
Organism: Enterococcus faecium 504
7 reactions and 9 genes.
The model file names no subsystems; reactions are grouped by the subsystem or pathway that their identifiers have in BiGG, VMH, KEGG or MetaCyc, so a group may be only a fragment of its pathway.

reaction | equation | compartment | EC | gene rule | PMID
ALATA_L: L-Alanine Transaminase | 2-Oxoglutarate + L-alanine <=> L-glutamate + Pyruvate | cytosol | 2.6.1.2 | 1134805_3_86_peg | -
ASPTA: Aspartate Transaminase | 2-Oxoglutarate + L-aspartate <=> L-glutamate + Oxaloacetate | cytosol | 2.6.1.1 | 1134805_3_2112_peg or 1134805_3_217_peg or 1134805_3_2257_peg or 1134805_3_374_peg | -
NACASPAH: N-Acetyl-L-Aspartate Amidohydrolase | H2O + N-acetyl-L-aspartate(2-) => Acetate + L-aspartate | cytosol | 3.5.1.14, 3.5.1.15 | HMPREF1347_RS07010 | -
ASNS1: Asparagine Synthase (Glutamine-Hydrolysing) | L-aspartate + ATP-energy + L-glutamine + H2O => AMP + L-asparagine + L-glutamate + H+ + Diphosphate | cytosol | 6.3.5.4 | 1134805_3_2647_11_peg | -
r0127: L-Asparagine Amidohydrolase / Cyanoamino Acid Metabolism / Nitrogen Metabolism Ec:3.5.1.1 Ec:3.5.1.38 | L-asparagine + H2O => L-aspartate + Ammonium | cytosol | - | 1134805_3_2397_15_peg | -
ALAR: Alanine Racemase | L-alanine <=> D-alanine | cytosol | 5.1.1.1 | 1134805_3_1788_peg | -
ALAALA: D-alanine--D-alanine ligase (EC 6.3.2.4) | 2 D-alanine + ATP-energy => ADP + D-Alanyl-D-alanine + H+ + phosphate | cytosol | - | - | -

Genes: 1134805_3_86_peg, 1134805_3_2647_11_peg, HMPREF1347_RS07010, 1134805_3_1788_peg, 1134805_3_2112_peg, 1134805_3_217_peg, 1134805_3_2257_peg, 1134805_3_374_peg, 1134805_3_2397_15_peg